Cardiolipin Biosynthesis CL(22:5(7Z,10Z,13Z,16Z,19Z)/16:1(9Z)/20:3(11Z,14Z,17Z)/14:0) (SMP0689972)

Organism: Rattus norvegicus
Category: Metabolite Pathway / Metabolic
Propagated by homology from SMP0

Description
Cardiolipin (CL) is an important component of the inner mitochondrial membrane where it constitutes about 20% of the total lipid composition. It is essential for the optimal function of numerous enzymes that are involved in mitochondrial energy metabolism (Wikipedia). Cardiolipin biosynthesis occurs mainly in the mitochondria, but there also exists an alternative synthesis route for CDP-diacylglycerol that takes place in the endoplasmic reticulum. This second route may supplement this pathway. All membrane-localized enzymes are coloured dark green in the image. First, dihydroxyacetone phosphate (or glycerone phosphate) from glycolysis is used by the cytosolic enzyme glycerol-3-phosphate dehydrogenase [NAD(+)] to synthesize sn-glycerol 3-phosphate. Second, the mitochondrial outer membrane enzyme glycerol-3-phosphate acyltransferase esterifies an acyl-group to the sn-1 position of sn-glycerol 3-phosphate to form 1-acyl-sn-glycerol 3-phosphate (lysophosphatidic acid or LPA). Third, the enzyme 1-acyl-sn-glycerol-3-phosphate acyltransferase converts LPA into phosphatidic acid (PA or 1,2-diacyl-sn-glycerol 3-phosphate) by esterifying an acyl-group to the sn-2 position of the glycerol backbone. PA is then transferred to the inner mitochondrial membrane to continue cardiolipin synthesis. Fourth, magnesium-dependent phosphatidate cytidylyltransferase catalyzes the conversion of PA into CDP-diacylglycerol. Fifth, CDP-diacylglycerol--glycerol-3-phosphate 3-phosphatidyltransferase synthesizes phosphatidylglycerophosphate (PGP). Sixth, phosphatidylglycerophosphatase and protein-tyrosine phosphatase dephosphorylates PGP to form phosphatidylglycerol (PG). Last, cardiolipin synthase catalyzes the synthesis of cardiolipin by transferring a phosphatidyl group from a second CDP-diacylglycerol to PG. It requires a divalent metal cation cofactor.

References
PMID 15057822, PMID 22673903, PMID 15489334, PMID 15632090